Cardiolipin Biosynthesis CL(18:1(9Z)/20:4(5Z,8Z,11Z,14Z)/22:6(4Z,7Z,10Z,13Z,16Z,19Z)/20:3(11Z,14Z,17Z)) (PW217404)

Organism: Homo sapiens
Category: Metabolic

Description
Cardiolipin (CL) is an important component of the inner mitochondrial membrane where it constitutes about 20% of the total lipid composition. It is essential for the optimal function of numerous enzymes that are involved in mitochondrial energy metabolism (Wikipedia). Cardiolipin biosynthesis occurs mainly in the mitochondria, but there also exists an alternative synthesis route for CDP-diacylglycerol that takes place in the endoplasmic reticulum. This second route may supplement this pathway. All membrane-localized enzymes are coloured dark green in the image. First, dihydroxyacetone phosphate (or glycerone phosphate) from glycolysis is used by the cytosolic enzyme glycerol-3-phosphate dehydrogenase [NAD(+)] to synthesize sn-glycerol 3-phosphate. Second, the mitochondrial outer membrane enzyme glycerol-3-phosphate acyltransferase esterifies an acyl-group to the sn-1 position of sn-glycerol 3-phosphate to form 1-acyl-sn-glycerol 3-phosphate (lysophosphatidic acid or LPA). Third, the enzyme 1-acyl-sn-glycerol-3-phosphate acyltransferase converts LPA into phosphatidic acid (PA or 1,2-diacyl-sn-glycerol 3-phosphate) by esterifying an acyl-group to the sn-2 position of the glycerol backbone. PA is then transferred to the inner mitochondrial membrane to continue cardiolipin synthesis. Fourth, magnesium-dependent phosphatidate cytidylyltransferase catalyzes the conversion of PA into CDP-diacylglycerol. Fifth, CDP-diacylglycerol--glycerol-3-phosphate 3-phosphatidyltransferase synthesizes phosphatidylglycerophosphate (PGP). Sixth, phosphatidylglycerophosphatase and protein-tyrosine phosphatase dephosphorylates PGP to form phosphatidylglycerol (PG). Last, cardiolipin synthase catalyzes the synthesis of cardiolipin by transferring a phosphatidyl group from a second CDP-diacylglycerol to PG. It requires a divalent metal cation cofactor.

Reactions among these elements
1. Dihydroxyacetone phosphate + NADH => Glycerol 3-phosphate + NAD; catalysed by Glycerol-3-phosphate dehydrogenase [NAD(+)], cytoplasmic (GPD1)
2. Oleoyl-CoA + Glycerol 3-phosphate => Coenzyme A + LysoPA(18:1(9Z)/0:0); catalysed by Glycerol-3-phosphate acyltransferase (GPAM), glycerol-3-phosphate acyltransferase
3. LysoPA(18:1(9Z)/0:0) + Arachidonyl-CoA => PA(18:1(9Z)/20:4(5Z,8Z,11Z,14Z)) + Coenzyme A; catalysed by 1-Acyl-sn-glycerol-3-phosphate acyltransferase epsilon (AGPAT5)
4. Cytidine triphosphate + PA(18:1(9Z)/20:4(5Z,8Z,11Z,14Z)) => Pyrophosphate + CDP-DG(18:1(9Z)/20:4(5Z,8Z,11Z,14Z)); catalysed by Phosphatidate cytidylyltransferase 2 (CDS2)
5. CDP-DG(18:1(9Z)/20:4(5Z,8Z,11Z,14Z)) + Glycerol 3-phosphate => PGP(18:1(9Z)/20:4(5Z,8Z,11Z,14Z)) + Cytidine monophosphate; catalysed by CDP-diacylglycerol--glycerol-3-phosphate 3-phosphatidyltransferase, mitochondrial (PGS1)

Proteins
Glycerol-3-phosphate dehydrogenase [NAD(+)], cytoplasmic (GPD1, P21695); 1-Acyl-sn-glycerol-3-phosphate acyltransferase epsilon (AGPAT5, Q9NUQ2); Phosphatidate cytidylyltransferase 2 (CDS2, O95674); CDP-diacylglycerol--glycerol-3-phosphate 3-phosphatidyltransferase, mitochondrial (PGS1, Q32NB8); Phosphatidylglycerophosphatase and protein-tyrosine phosphatase 1 (PTPMT1, Q8WUK0); Cardiolipin synthase (CRLS1, Q9UJA2); Glycerol-3-phosphate acyltransferase

Genes in the diagram
GPAM

Metabolites
Arachidonyl-CoA; CDP-DG(18:1(9Z)/20:4(5Z,8Z,11Z,14Z)); Coenzyme A; Cytidine monophosphate; Cytidine triphosphate; Dihydroxyacetone phosphate; Glycerol 3-phosphate; Hydrogen Ion; LysoPA(18:1(9Z)/0:0); NAD; NADH; Oleoyl-CoA; PA(18:1(9Z)/20:4(5Z,8Z,11Z,14Z)); PG(16:0/16:0); PGP(18:1(9Z)/20:4(5Z,8Z,11Z,14Z)); Phosphate; Pyrophosphate; Water

References
PMID 16678169, PMID 21173190, PMID 22409430, PMID 18238778, PMID 16460752